Aminosugar metabolism in Bacillus cereus SJ1
Subsystem of AGORA2 Bacillus cereus SJ1, a genome-scale metabolic model of Bacillus cereus SJ1, version 2.01. It holds 11 reactions and 14 genes.

reaction | equation | compartment | EC | gene rule | PMID
AGDC: N-Acetylglucosamine-6-Phosphate Deacetylase | N-acetyl-D-glucosamine 6-phosphate(2-) + Water => Acetate + D-Glucosamine 6-phosphate | cytosol | 3.5.1.25 | BCSJ1_RS16385 | -
G6PDA: Glucosamine-6-Phosphate Deaminase | D-Glucosamine 6-phosphate + Water => D-Fructose 6-phosphate + Ammonium | cytosol | 3.5.99.6 | BCSJ1_RS16390 | -
GF6PTA: Glutamine-Fructose-6-Phosphate Transaminase | D-Fructose 6-phosphate + L-glutamine => D-Glucosamine 6-phosphate + L-glutamate | cytosol | 2.6.1.16 | 699184.4.4331.peg | -
UAGDP: UDP-N-Acetylglucosamine Diphosphorylase | N-Acetyl-D-glucosamine 1-phosphate + proton + UTP => Diphosphate + UDP-N-acetyl-alpha-D-glucosamine(2-) | cytosol | 2.7.7.23 | 699184.4.4517_5_4.peg | -
UAG2E: UDP-N-acetylglucosamine 2-epimerase | UDP-N-acetyl-alpha-D-glucosamine(2-) <=> UDP-N-acetyl-D-mannosamine | cytosol | 5.1.3.14 | BCSJ1_RS17580 or BCSJ1_RS17920 | -
UACMAMAT: beta-1,4-N-acetylmannosaminyltransferase | UDP-N-acetyl-D-mannosamine + Undecaprenyl diphospho N-acetyl-glucosamine <=> N-Acetyl-beta-D-mannosaminyl-1,4-N-acetyl-D- glucosaminyldiphosphoundecaprenol + proton + UDP | cytosol | 2.4.1.187 | BCSJ1_RS05660 | -
UACMAMO: UDP-N-acetyl-D-mannosamine oxidoreductase | Water + 2 Nicotinamide adenine dinucleotide + UDP-N-acetyl-D-mannosamine => 3 proton + 2 Nicotinamide adenine dinucleotide - reduced + UDP-N-acetyl-D-mannosaminouronate | cytosol | 1.1.1.336 | BCSJ1_RS17935 | -
UAG2EMA: UDP-N-acetyl-D-glucosamine 2-epimerase (Hydrolysis) | Water + UDP-N-acetyl-alpha-D-glucosamine(2-) <=> N-acetyl-D-mannosamine + proton + UDP | cytosol | 3.2.1.183, 5.1.3.14, 5.1.3.7 | BCSJ1_RS17580 or BCSJ1_RS17920 | -
AMANK: N-Acetyl-D-Mannosamine Kinase | N-acetyl-D-mannosamine + ATP => N-acetyl-D-mannosamine 6-phosphate(2-) + ADP + proton | cytosol | 2.7.1.60 | BCSJ1_RS19120 | -
UAG4E: UDP-N-Acetylglucosamine 4-Epimerase | UDP-N-acetyl-alpha-D-glucosamine(2-) <=> UDP-N-acetyl-D-galactosamine(2-) | cytosol | 5.1.3.7 | BCSJ1_RS11580 or BCSJ1_RS21160 or BCSJ1_RS17900 | -
UAGCVT_r: UDP-N-acetylglucosamine 1-carboxyvinyltransferase (EC 2.5.1.7) | Phosphoenolpyruvate + UDP-N-acetyl-alpha-D-glucosamine(2-) <=> hydrogenphosphate + UDP-N-acetyl-3-O-(1-carboxyvinyl)-D-glucosamine | cytosol | 2.5.1.7 | BCSJ1_RS05235 or BCSJ1_RS18015 | -

Genes: BCSJ1_RS16385, BCSJ1_RS19120, BCSJ1_RS16390, 699184.4.4331.peg, BCSJ1_RS05660, BCSJ1_RS17935, BCSJ1_RS17580, BCSJ1_RS17920, BCSJ1_RS11580, BCSJ1_RS21160, BCSJ1_RS17900, BCSJ1_RS05235, BCSJ1_RS18015, 699184.4.4517_5_4.peg